bin_45 (hariszaf/microbetag): glycine biosynthesis II
Organism: an organism or community that the file does not name
3 reactions.
The model file names no subsystems; reactions are grouped by the subsystem or pathway that their identifiers have in BiGG, VMH, KEGG or MetaCyc, so a group may be only a fragment of its pathway.

1. RXN-8629 (rxn25042_c0), EC 1.8.1.4
   DIHYDROLIPOYL-GCVH + NAD => PROTEIN-LIPOYLLYSINE + NADH + H+  (cytosol)

2. glycine:H-protein-lipoyllysine oxidoreductase (decarboxylating, acceptor-amino-methylating) (rxn19764_c0), EC 1.4.4.2
   Glycine + H+ + PROTEIN-LIPOYLLYSINE => CO2 + AMINOMETHYLDIHYDROLIPOYL-GCVH  (cytosol)

3. [protein]-8-S-aminomethyldihydrolipoyllysine:tetrahydrofolate aminomethyltransferase (ammonia-forming) (rxn19766_c0), EC 2.1.2.10
   AMINOMETHYLDIHYDROLIPOYL-GCVH + Tetrahydrofolate => NH3 + 5-10-Methylenetetrahydrofolate + DIHYDROLIPOYL-GCVH  (cytosol)